bin36.mdl (vicru93/Community-scale-metabolic-modelling-in-AD): Propanoate metabolism
Organism: an organism or community that the file does not name
3 reactions and 12 genes.
The model file names no subsystems; reactions are grouped by the subsystem or pathway that their identifiers have in BiGG, VMH, KEGG or MetaCyc, so a group may be only a fragment of its pathway.

reaction | equation | compartment | EC | gene rule | PMID
rxn00675_c0: Propionyladenylate:CoA propionyltransferase | CoA + Propionyladenylate → AMP + H+ + Propionyl-CoA | cytosol | 6.2.1.1, 6.2.1.17 | bin36.fa_assembly.RAST.CDS.1108 and bin36.fa_assembly.RAST.CDS.1110_mRNA and bin36.fa_assembly.RAST.CDS.1110 and bin36.fa_assembly.RAST.CDS.1108_mRNA | -
rxn14178_c0: 2-oxobutanoate:ferredoxin 2-oxidoreductase (CoA-propanoylating) | CoA + 2-Oxobutyrate + 2 Oxidizedferredoxin → CO2 + H+ + Propionyl-CoA + 2 Reducedferredoxin | cytosol | 1.2.7.1, 1.2.7.2 | bin36.fa_assembly.RAST.CDS.886_mRNA and bin36.fa_assembly.RAST.CDS.887 and bin36.fa_assembly.RAST.CDS.886 and bin36.fa_assembly.RAST.CDS.885 and bin36.fa_assembly.RAST.CDS.887_mRNA and bin36.fa_assembly.RAST.CDS.885_mRNA and bin36.fa_assembly.RAST.CDS.888 and bin36.fa_assembly.RAST.CDS.888_mRNA | -
rxn00738_c0: 1-aminocyclopropane-1-carboxylate aminohydrolase (isomerizing) | NH3 + 2-Oxobutyrate → 1-Aminocyclopropane-1-carboxylate + H2O | cytosol | 3.5.99.7, 4.1.99.4 | - | -

Genes: bin36.fa_assembly.RAST.CDS.1108, bin36.fa_assembly.RAST.CDS.1110_mRNA, bin36.fa_assembly.RAST.CDS.1110, bin36.fa_assembly.RAST.CDS.1108_mRNA, bin36.fa_assembly.RAST.CDS.886_mRNA, bin36.fa_assembly.RAST.CDS.887, bin36.fa_assembly.RAST.CDS.886, bin36.fa_assembly.RAST.CDS.885, bin36.fa_assembly.RAST.CDS.887_mRNA, bin36.fa_assembly.RAST.CDS.885_mRNA, bin36.fa_assembly.RAST.CDS.888, bin36.fa_assembly.RAST.CDS.888_mRNA